# Amino sugar and nucleotide sugar metabolism - Nitratidesulfovibrio vulgaris DP4
KEGG pathway dvl00520
Organism: Nitratidesulfovibrio vulgaris DP4 (Prokaryotes > Bacteria > Thermodesulfobacteriota > Nitratidesulfovibrio)
Derived from the reference map by orthology, which does not show that the pathway is active here.
Class: Metabolism > Glycan biosynthesis and metabolism

UDP-MurNAc biosynthesis, Fru-6P => UDP-MurNAc (module M00995, complete in this genome)
1) D-Fructose 6-phosphate => D-Glucosamine 6-phosphate. L-Glutamine + D-Fructose 6-phosphate <=> L-Glutamate + D-Glucosamine 6-phosphate (R00768, EC 2.6.1.16). Catalysed by glutamine---fructose-6-phosphate transaminase (isomerizing): Dvul_0229.
2) D-Glucosamine 6-phosphate <=> alpha-D-Glucosamine 1-phosphate. alpha-D-Glucosamine 1-phosphate <=> D-Glucosamine 6-phosphate (R02060, EC 5.4.2.10). Catalysed by phosphoglucosamine mutase: Dvul_1783.
3) alpha-D-Glucosamine 1-phosphate => N-Acetyl-alpha-D-glucosamine 1-phosphate. Acetyl-CoA + alpha-D-Glucosamine 1-phosphate <=> CoA + N-Acetyl-alpha-D-glucosamine 1-phosphate (R05332, EC 2.3.1.157). Catalysed by bifunctional UDP-N-acetylglucosamine pyrophosphorylase / glucosamine-1-phosphate N-acetyltransferase: Dvul_0588.
4) N-Acetyl-alpha-D-glucosamine 1-phosphate => UDP-N-acetyl-alpha-D-glucosamine. UTP + N-Acetyl-alpha-D-glucosamine 1-phosphate <=> Diphosphate + UDP-N-acetyl-alpha-D-glucosamine (R00416, EC 2.7.7.23). Catalysed by bifunctional UDP-N-acetylglucosamine pyrophosphorylase / glucosamine-1-phosphate N-acetyltransferase: Dvul_0588.
5) UDP-N-acetyl-alpha-D-glucosamine => UDP-N-acetyl-3-(1-carboxyvinyl)-D-glucosamine. Phosphoenolpyruvate + UDP-N-acetyl-alpha-D-glucosamine <=> UDP-N-acetyl-3-(1-carboxyvinyl)-D-glucosamine + Orthophosphate (R00660, EC 2.5.1.7). Catalysed by UDP-N-acetylglucosamine 1-carboxyvinyltransferase: Dvul_0131.
6) UDP-N-acetyl-3-(1-carboxyvinyl)-D-glucosamine => UDP-N-acetylmuramate. UDP-N-acetylmuramate + NAD+ <=> UDP-N-acetyl-3-(1-carboxyvinyl)-D-glucosamine + NADH + H+ (R03191, EC 1.3.1.98). Catalysed by UDP-N-acetylmuramate dehydrogenase: Dvul_0743. Alternatively: UDP-N-acetylmuramate + NADP+ <=> UDP-N-acetyl-3-(1-carboxyvinyl)-D-glucosamine + NADPH + H+ (R03192, EC 1.3.1.98). Catalysed by UDP-N-acetylmuramate dehydrogenase: Dvul_0743.

UDP-Glc biosynthesis, Glc => UDP-Glc (module M00549, complete in this genome)
1) alpha-D-Glucose => alpha-D-Glucose 6-phosphate. ATP + alpha-D-Glucose <=> ADP + alpha-D-Glucose 6-phosphate (R01786, EC 2.7.1.2). Catalysed by glucokinase: Dvul_1958.
2) alpha-D-Glucose 6-phosphate <=> D-Glucose 1-phosphate. D-Glucose 1-phosphate <=> alpha-D-Glucose 6-phosphate (R00959, EC 5.4.2.2). Catalysed by phosphoglucomutase: Dvul_1648; phosphomannomutase / phosphoglucomutase: Dvul_2278.
3) D-Glucose 1-phosphate <=> UDP-glucose. UTP + D-Glucose 1-phosphate <=> Diphosphate + UDP-glucose (R00289, EC 2.7.7.9). Catalysed by UTP--glucose-1-phosphate uridylyltransferase: Dvul_0936, Dvul_1782.

GDP-Man biosynthesis, Fru-6P => GDP-Man (module M01000, complete in this genome)
1) D-Fructose 6-phosphate <=> D-Mannose 6-phosphate. D-Mannose 6-phosphate <=> D-Fructose 6-phosphate (R00772, EC 5.3.1.8). Catalysed by mannose-1-phosphate guanylyltransferase / mannose-6-phosphate isomerase: Dvul_2267.
2) D-Mannose 6-phosphate <=> D-Mannose 1-phosphate (R01818, EC 5.4.2.8). Catalysed by phosphomannomutase / phosphoglucomutase: Dvul_2278.
3) D-Mannose 1-phosphate <=> GDP-mannose. GTP + D-Mannose 1-phosphate <=> Diphosphate + GDP-mannose (R00885, EC 2.7.7.13). Catalysed by mannose-1-phosphate guanylyltransferase / mannose-6-phosphate isomerase: Dvul_2267.

UDP-GlcA/GalA biosynthesis, UDP-Glc => UDP-GlcA => UDP-GalA (module M00999, complete in this genome)
1) UDP-glucose => UDP-glucuronate. UDP-glucose + H2O + 2 NAD+ <=> UDP-glucuronate + 2 NADH + 2 H+ (R00286, EC 1.1.1.22). Catalysed by UDPglucose 6-dehydrogenase: Dvul_1257.
2) UDP-glucuronate <=> UDP-D-galacturonate (R01385, EC 5.1.3.6). Catalysed by UDP-glucuronate 4-epimerase: Dvul_0038.

UDP-Galf biosynthesis, UDP-Glc => UDP-Galf (module M01004, complete in this genome)
1) UDP-glucose <=> UDP-alpha-D-galactose (R00291, EC 5.1.3.2). Catalysed by UDP-glucose 4-epimerase: Dvul_0376, Dvul_1708, Dvul_2392, Dvul_2641.
2) UDP-alpha-D-galactose <=> UDP-alpha-D-galactofuranose (R00505, EC 5.4.99.9). Catalysed by UDP-galactopyranose mutase: Dvul_2685.

Further reactions
- UDP-glucuronate => UDP-D-xylose. UDP-glucuronate <=> UDP-D-xylose + CO2 (R01384, EC 4.1.1.35). Catalysed by UDP-glucuronate decarboxylase: Dvul_0782.
- UDP-N-acetyl-alpha-D-glucosamine <=> UDP-N-acetyl-D-galactosamine (R00418, EC 5.1.3.7). Catalysed by UDP-N-acetylglucosamine/UDP-N-acetyl-alpha-D-glucosaminouronate 4-epimerase: Dvul_2662.
- alpha-D-Glucose 6-phosphate <=> beta-D-Fructose 6-phosphate (R02740, EC 5.3.1.9). Catalysed by glucose-6-phosphate isomerase: Dvul_0166.
- alpha-D-Glucose 6-phosphate <=> D-Fructose 6-phosphate (R13199, EC 5.3.1.9). Catalysed by glucose-6-phosphate isomerase: Dvul_0166.
- D-Glucose 1-phosphate <=> CDP-glucose. CTP + D-Glucose 1-phosphate <=> Diphosphate + CDP-glucose (R00956, EC 2.7.7.33). Catalysed by glucose-1-phosphate cytidylyltransferase: Dvul_2889.
- D-Glucose 1-phosphate => dTDP-glucose. dTTP + D-Glucose 1-phosphate <=> Diphosphate + dTDP-glucose (R02328, EC 2.7.7.24). Catalysed by glucose-1-phosphate thymidylyltransferase: Dvul_2059.
- D-Mannose => D-Mannose 6-phosphate. Protein N(pi)-phospho-L-histidine + D-Mannose <=> Protein histidine + D-Mannose 6-phosphate (R02630, EC 2.7.1.191). Catalysed by mannose PTS system EIIA component: Dvul_1501; mannose PTS system EIIC component: Dvul_1499; mannose PTS system EIID component: Dvul_2150.
- D-Galactosamine => D-Galactosamine 6-phosphate. D-Galactosamine + Protein N(pi)-phospho-L-histidine <=> D-Galactosamine 6-phosphate + Protein histidine (R08367, EC 2.7.1.-). Catalysed by galactosamine PTS system EIIB component: Dvul_1500.

Modules complete in this genome
- UDP-Glc biosynthesis, Glc => UDP-Glc (M00549)
- UDP-GlcNAc biosynthesis, prokaryotes, Fru-6P => UDP-GlcNAc (M00909)
- UDP-MurNAc biosynthesis, Fru-6P => UDP-MurNAc (M00995)
- UDP-GlcA/GalA biosynthesis, UDP-Glc => UDP-GlcA => UDP-GalA (M00999)
- UDP-Galf biosynthesis, UDP-Glc => UDP-Galf (M01004)
- GDP-Man biosynthesis, Fru-6P => GDP-Man (M01000)
